One subsystem of Gut microbiome atlas model msp_1028c, a genome-scale metabolic model of Prevotella intermedia (metagenomic species pangenome msp_1028c): 6 reactions.
The model file names no subsystems; reactions are grouped by the subsystem or pathway that their identifiers have in BiGG, VMH, KEGG or MetaCyc, so a group may be only a fragment of its pathway.

1. (S)-malate:NAD+ oxidoreductase, EC 1.1.1.37
   NAD + L-Malate ⇌ NADH + Oxaloacetate + H+  (cytosol)

2. Pyruvate:carbon-dioxide ligase (ADP-forming), EC 6.4.1.1
   ATP + Pyruvate + H2CO3 ⇌ ADP + Phosphate + Oxaloacetate + H+  (cytosol)

3. Succinate:CoA ligase (ADP-forming), EC 6.2.1.4, 6.2.1.5
   ATP + CoA + Succinate ⇌ ADP + Phosphate + Succinyl-CoA  (cytosol)

4. (S)-Malate hydro-lyase, EC 4.2.1.2
   L-Malate ⇌ H2O + Fumarate  (cytosol)

5. Succinate:ubiquinone oxidoreductase, EC 1.3.5.1
   Succinate + Q ⇌ Fumarate + QH2  (cytosol)

6. 2-oxoglutarate:ferredoxin oxidoreductase (decarboxylating), EC 1.2.7.3
   CoA + 2-Oxoglutarate + 2 Oxidizedferredoxin → CO2 + 2 H+ + Succinyl-CoA + 2 Reducedferredoxin  (cytosol)

Subsystem: Citrate cycle (TCA cycle)